Vitamin B12 metabolism in Streptococcus mutans N3209
Subsystem of AGORA2 Streptococcus mutans N3209, a genome-scale metabolic model of Streptococcus mutans N3209, version 2.01. It holds 10 reactions and 1 gene.

reaction | equation | compartment | EC | gene rule | PMID
adenosylcobyric acid synthase (glutamine-hydrolysing) | Adenosyl cobyrinate diamide + 4 ATP + 4 L-glutamine + 4 Water → adenosyl-cobyric acid + 4 ADP + 4 L-glutamate + 4 proton + 4 hydrogenphosphate | cytosol | 6.3.5.10 | 857125.3.99.peg | -
Cobinamide adenyltransferase | ATP + Cobinamide + proton ⇌ Adenosyl cobinamide + triphosphate(5-) | cytosol | 2.5.1.17 | - | -
Adenosyl cobinamide kinase | Adenosyl cobinamide + ATP → Adenosyl cobinamide phosphate + ADP + proton | cytosol | 2.7.1.156 | - | -
Adenosyl cobinamide phosphate guanyltransferase | Adenosyl cobinamide phosphate + GTP + proton → Adenosine-GDP-cobinamide + Diphosphate | cytosol | 2.7.1.156 | - | -
Adenosylcobalamin 5-phosphate synthase | Adenosine-GDP-cobinamide + N1-(alpha-D-ribosyl)-5,6-dimethylbenzimidazole → Adenosylcobalamin + GMP + proton | cytosol | 3.1.3.73 | - | -
protoporphyrinogen oxidase (anaerobic) | 3 Fumarate + Protoporphyrinogen IX → Protoporphyrin + 3 Succinate | cytosol | 1.3.3.4 | - | -
alpha-ribazole 5-phosphate phosphatase | N1-(5-Phospho-alpha-D-ribosyl)-5,6-dimethylbenzimidazole + Water → hydrogenphosphate + N1-(alpha-D-ribosyl)-5,6-dimethylbenzimidazole | cytosol | 3.1.3.- | - | -
uroporphyrinogen methyltransferase | 2 S-Adenosyl-L-methionine + Uroporphyrinogen III → 2 S-Adenosyl-L-homocysteine + dihydrosirohydrochlorin + proton | cytosol | 2.1.1.107 | - | -
sirohydrochlorin dehydrogenase (NAD) | dihydrosirohydrochlorin + Nicotinamide adenine dinucleotide → proton + Nicotinamide adenine dinucleotide - reduced + sirohydrochlorin | cytosol | 1.3.1.76, 2.1.1.107 | - | -
sirohydrochlorin ferrochelatase | Fe2+ + sirohydrochlorin → 3 proton + Siroheme | cytosol | 2.1.1.107, 1.3.1.76, 4.99.1.4 | - | -